Tyrosine metabolism in Streptococcus agalactiae MRI Z1 211
Subsystem of AGORA2 Streptococcus agalactiae MRI Z1 211, a genome-scale metabolic model of Streptococcus agalactiae MRI Z1 211, version 2.01. It holds 3 reactions and 8 genes.

reaction | equation | compartment | EC | gene rule | PMID
3, 4-Dihydroxyphenylethyleneglycol:NAD+ Oxidoreductase | 3,4-Dihydroxymandelaldehyde + H+ + NADH ⇌ 3,4-Dihydroxyphenylethyleneglycol + NAD+ | cytosol | 1.1.1.1 | QOR44_RS07990 or SAG0159_RS114850 or SAG0159_RS114855 | -
ATP:[protein]-L-tyrosine O-phosphotransferase (receptor-type) | ATP + H+ + Protein tyrosine ⇌ Protein Tyrosine Phosphate + ADP | cytosol | - | WP_000884290.1 or WP_041971581.1 or WP_001215138.1 | -
Tyrosine Transaminase | 2-Oxoglutarate + L-tyrosine ⇌ 3-(4-hydroxyphenyl)pyruvate + L-glutamate | cytosol | 2.6.1.1, 2.6.1.5, 2.6.1.57, 2.6.1.9 | 1154874.3.1362_18.peg or 1154874.3.445_21.peg | -